Arginine and Proline Metabolism in Prevotella pallens ATCC 700821
Subsystem of Prevotella_pallens_ATCC_700821 (opencobra/cobratoolbox), a genome-scale metabolic model of Prevotella pallens ATCC 700821. It holds 12 reactions and 7 genes.

reaction | equation | compartment | EC | gene rule | PMID
1P4H2CBXLAH: 1-Pyrroline-4-hydroxy-2-carboxylate aminohydrolase (decyclizing) | H2O + H+ + 1-Pyrroline-4-hydroxy-2-carboxylate ⇌ Ammonium + 2,5-Dioxopentanoate | cytosol | - | g.28900.CDS.826 | -
5DOAN: 5-deoxyadenosine nuclosidase | H2O + 5-Deoxyadenosine → 5-deoxyribose + Adenine | cytosol | - | - | -
ACOCT: N-acetylornithine carbamoyltransferase | Carbamoyl phosphate + N(2)-acetyl-L-ornithine → phosphate + N-Acetyl-L-citrulline | cytosol | - | g.28900.CDS.1203 | -
ARGDC: arginine decarboxylase | H+ + L-argininium(1+) → CO2 + agmatinium(2+) | cytosol | 4.1.1.19 | g.28900.CDS.1068 | -
AGMD: Agmantine deiminase | H2O + agmatinium(2+) → Ammonium + N-Carbamoylputrescine | cytosol | - | g.28900.CDS.1875 | -
GGGABADr: gamma-glutamyl-gamma aminobutyric acid dehydrogenase | H2O + NADP+ + gamma-glutamyl-gamma-butyraldehyde ⇌ 2 H+ + NADPH + gamma-glutamyl-gamma aminobutyric acid | cytosol | 1.2.1.- | g.28900.CDS.631 | -
GGGABARr: Gamma-glutamyl-gamma aminobutyric acid dehydrogenase, NAD | H2O + NAD+ + gamma-glutamyl-gamma-butyraldehyde ⇌ 2 H+ + NADH + gamma-glutamyl-gamma aminobutyric acid | cytosol | - | g.28900.CDS.631 | -
MTAN: methylthioadenosine nucleosidase | H2O + 5-Methylthioadenosine → Adenine + 5-Methylthio-D-ribose | cytosol | 3.2.2.16, 3.2.2.9 | g.28900.CDS.1560 and g.28900.CDS.1560 | -
UREA: urease | H2O + 2 H+ + Urea → 2 Ammonium + CO2 | cytosol | 3.5.1.5 | g.28900.CDS.1581 | -
HYPSUCORNS: putative succinylornthine synthesis (hypothetical reaction) | Succinate + Ornithine → H2O + N2-Succinyl-L-ornithine | cytosol | - | - | -
SUCORNTC: N-succinyl-L-ornithine transcarbamylase | Carbamoyl phosphate + N2-Succinyl-L-ornithine → phosphate + N-succinyl-L-citrulline | cytosol | - | - | -
SUCCITRDSs: N-succinyl-L-citrulline desuccinylase (spontaneous) | H2O + N-succinyl-L-citrulline → H+ + Succinate + L-citrulline | cytosol | - | - | -

Genes: g.28900.CDS.826, g.28900.CDS.1203, g.28900.CDS.1875, g.28900.CDS.1068, g.28900.CDS.631, g.28900.CDS.1560, g.28900.CDS.1581